One subsystem of 515619.6 (emmamglass/PATHGENN), a genome-scale metabolic model of Agathobacter rectalis ATCC 33656: 7 reactions and 7 genes.
The model file names no subsystems; reactions are grouped by the subsystem or pathway that their identifiers have in BiGG, VMH, KEGG or MetaCyc, so a group may be only a fragment of its pathway.
The model names genes by KEGG entries, such as ere:EUBREC_1091. These are probably homologs, not this organism's own genes.

- 1,2-Propanediol + NAD ⇌ L-Lactaldehyde + NADH + H+ in the cytosol. Propane-1,2-diol:NAD+ oxidoreductase (EC 1.1.1.77), encoded by ere:EUBREC_1091.
- Pyruvate + Malonyl-CoA ⇌ Acetyl-CoA + Oxaloacetate in the cytosol. Malonyl-Coa:Pyruvate Carboxytransferase (EC 2.1.3.1), encoded by ars:ADJ73_02380.
- Propionate + ATP ⇌ ADP + Propionyl phosphate in the cytosol. ATP:propanoate phosphotransferase (EC 2.7.2.1, 2.7.2.15), encoded by ere:EUBREC_1494.
- Propionyl-CoA + Phosphate ⇌ Propionyl phosphate + CoA in the cytosol. PTAALT-RXN (EC 2.3.1.-, 2.3.1.222, 2.3.1.8), encoded by ere:EUBREC_1443.
- 2-Hydroxybutyrate + NAD ⇌ NADH + H+ + 2-Oxobutyrate in the cytosol. 2-Hydroxybutyrate:NAD+ oxidoreductase (EC 1.1.1.27), encoded by ere:EUBREC_2331.
- CoA + 2-Oxobutyrate ⇌ Formate + Propionyl-CoA in the cytosol. 2-Oxobutanoate formate lyase (EC 2.3.1.-, 2.3.1.54), encoded by ere:EUBREC_0469.
- Glycerone-phosphate → Phosphate + 2-Oxopropanal in the cytosol. Glycerone-Phosphate Phosphate-Lyase (Methylglyoxal-Forming) (EC 4.2.3.3), encoded by ere:EUBREC_1738.

Genes: ere:EUBREC_1091, ere:EUBREC_1443, ars:ADJ73_02380, ere:EUBREC_1494, ere:EUBREC_2331, ere:EUBREC_0469, ere:EUBREC_1738

Subsystem: Propanoate metabolism